One subsystem of Path2Models BMID000000140531, a genome-scale metabolic model of Escherichia coli O127:H6 (strain E2348/69 / EPEC): 16 reactions and 30 genes.
The model assigns no subsystems; reactions are grouped by the KEGG pathway of their KEGG reaction, so a group may be only a fragment of its pathway. Arrows are two-way because the pipeline did not curate directions.

1. ATP:L-aspartate 4-phosphotransferase, EC 2.7.2.4
   ATP + L-aspartate(1-) <-> 4-phosphonato-L-aspartic acid(2-) + ADP  (intracellular)
   Genes: E2348C_0002 or E2348C_4244 or E2348C_4339 or MetaCyc_GJAO_2_MONOMER or MetaCyc_GJAO_4405_MONOMER or MetaCyc_GJAO_4517_MONOMER

2. L-Aspartate-4-semialdehyde:NADP+ oxidoreductase (phosphorylating), EC 1.2.1.11
   H(+) + 4-phosphonato-L-aspartic acid(2-) + NADPH <-> L-aspartate 4-semialdehyde + NADP(+) + phosphate  (intracellular)
   Genes: E2348C_3679 or MetaCyc_GJAO_3815_MONOMER

3. L-Homoserine:NAD+ oxidoreductase, EC 1.1.1.3
   H(+) + NADH(2-) + L-aspartate 4-semialdehyde <-> L-homoserine zwitterion + NAD(+)  (intracellular)
   Genes: E2348C_0002 or E2348C_4244

4. L-homoserine:NADP+ oxidoreductase, EC 1.1.1.3
   H(+) + L-aspartate 4-semialdehyde + NADPH <-> L-homoserine zwitterion + NADP(+)  (intracellular)
   Genes: E2348C_0002 or E2348C_4244 or MetaCyc_GJAO_2_MONOMER or MetaCyc_GJAO_4405_MONOMER

5. 2,3,4,5-Tetrahydrodipicolinate:NADP+ oxidoreductase, EC 1.3.1.26
   H(+) + NADPH + (S)-2,3-dihydrodipicolinate <-> (S)-2,3,4,5-tetrahydrodipicolinate(2-) + NADP(+)  (intracellular)
   Genes: E2348C_0031

6. 2,3,4,5-Tetrahydrodipicolinate:NAD+ oxidoreductase, EC 1.3.1.26
   H(+) + NADH(2-) + (S)-2,3-dihydrodipicolinate <-> (S)-2,3,4,5-tetrahydrodipicolinate(2-) + NAD(+)  (intracellular)
   Genes: E2348C_0031

7. Succinyl-CoA:2,3,4,5-tetrahydropyridine-2,6-dicarboxylate N-succinyltransferase, EC 2.3.1.117
   H2O + (S)-2,3,4,5-tetrahydrodipicolinate(2-) + succinyl-CoA(5-) <-> CoA + L-2-succinylamino-6-oxoheptanedioate(3-)  (intracellular)
   Genes: E2348C_0171

8. N-Succinyl-L-2,6-diaminoheptanedioate:2-oxoglutarate amino-transferase, EC 2.6.1.17
   L-2-succinylamino-6-oxoheptanedioate(3-) + L-glutamate <-> N-(3-carboxylatopropionyl)-LL-2,6-diaminopimelate(2-) + 2-oxoglutarate  (intracellular)
   Genes: E2348C_3609 or MetaCyc_GJAO_3745_MONOMER

9. N-Succinyl-LL-2,6-diaminoheptanedioate amidohydrolase, EC 3.5.1.18
   succinate(2-) + (2S,6S)-2,6-diaminopimelic acid dizwitterion <-> N-(3-carboxylatopropionyl)-LL-2,6-diaminopimelate(2-) + H2O  (intracellular)
   Genes: E2348C_2708 or MetaCyc_GJAO_2796_MONOMER

10. R04336, EC 3.5.99.-
   H(+) + H2O + (S)-2,3,4,5-tetrahydrodipicolinate(2-) <-> (S)-2-amino-6-oxopimelate  (intracellular)

11. L-aspartate-4-semialdehyde hydro-lyase [adding pyruvate and cyclizing; (2S,4S)-4-hydroxy-2,3,4,5-tetrahydrodipicolinate-forming], EC 4.3.3.-, 4.3.3.7
   pyruvate + L-aspartate 4-semialdehyde <-> H(+) + H2O + (4S)-4-hydroxy-2,3,4,5-tetrahydro-(2S)-dipicolinate  (intracellular)
   Genes: E2348C_0067 or E2348C_0566 or E2348C_2715 or MetaCyc_GJAO_68_MONOMER or MetaCyc_GJAO_588_MONOMER or MetaCyc_GJAO_2803_MONOMER

12. UDP-N-acetylmuramoyl-L-alanyl-D-glutamyl-meso-2,6-diaminoheptanedioate:D-alanyl-D-alanine ligase(ADP-forming), EC 6.3.2.10, 6.3.2.15
   H(+) + UDP-N-acetylmuramoyl-L-alanyl-D-glutamyl-6-carboxy-L-lysyl-D-alanyl-D-alanine + ADP + phosphate <-> UDP-N-acetylmuramoyl-L-alanyl-D-gamma-glutamyl-meso-2,6-diaminoheptanedioate(4-) + ATP + D-alanyl-D-alanine  (intracellular)
   Genes: E2348C_0091 or MetaCyc_GJAO_93_MONOMER

13. UDP-N-acetylmuramoyl-L-alanyl-D-glutamate:(L)-meso-2,6-diaminoheptanedioate gamma-ligase (ADP-forming), EC 6.3.2.13
   H(+) + UDP-N-acetylmuramoyl-L-alanyl-D-gamma-glutamyl-meso-2,6-diaminoheptanedioate(4-) + ADP + phosphate <-> ATP + meso-2,6-diaminopimelic acid dizwitterion + UDP-N-acetylmuramoyl-L-alanyl-D-glutamate(4-)  (intracellular)
   Genes: E2348C_0090 or MetaCyc_GJAO_92_MONOMER

14. LL-2,6-Diaminoheptanedioate 2-epimerase, EC 5.1.1.7
   (2S,6S)-2,6-diaminopimelic acid dizwitterion <-> meso-2,6-diaminopimelic acid dizwitterion  (intracellular)
   Genes: E2348C_4109 or MetaCyc_GJAO_4263_MONOMER

15. meso-2,6-diaminoheptanedioate carboxy-lyase (L-lysine-forming), EC 4.1.1.20
   H(+) + meso-2,6-diaminopimelic acid dizwitterion <-> CO(2) + L-lysinium(1+)  (intracellular)
   Genes: E2348C_3108 or MetaCyc_GJAO_3221_MONOMER

16. 2-Hydroxybutane-1,2,4-tricarboxylate hydro-lyase, EC 4.2.1.114, 4.2.1.36, 4.2.1.79
   H2O + but-1-ene-1,2,4-tricarboxylate <-> (2R)-homocitrate  (intracellular)
   Genes: E2348C_0648 or E2348C_1468

Subsystem: Lysine biosynthesis